A KEGG organism pathway
Organism: Methanosarcina sp. 795 (Prokaryotes > Archaea > Methanobacteriota > Methanosarcina)
Genes are placed on KEGG's reference pathway by orthology. The organism may not use every step.
Only part of this genome's gene assignments is listed here.

Reactions
* L-Aspartate => 4-Phospho-L-aspartate. ATP + L-Aspartate <=> ADP + 4-Phospho-L-aspartate (R00480, EC 2.7.2.4). Catalysed by aspartate kinase: AAY43_03595.

Name of this pathway: Monobactam biosynthesis - Methanosarcina sp. 795
KEGG pathway metw00261
Class: Metabolism > Biosynthesis of other secondary metabolites
